Ascorbate and aldarate metabolism in Mycobacterium smegmatis JS623
Subsystem of Path2Models BMID000000142619, a genome-scale metabolic model of Mycobacterium smegmatis JS623. It holds 3 reactions and 3 genes.
The model assigns no subsystems; reactions are grouped by the KEGG pathway of their KEGG reaction, so a group may be only a fragment of its pathway. Arrows are two-way because the pipeline did not curate directions.

reaction | equation | compartment | EC | gene rule | PMID
MNXR5652_i: L-Gulono-1,4-lactone lactonohydrolase | H2O + L-gulono-1,4-lactone ⇌ H(+) + L-gulonate | intracellular | 3.1.1.17, 3.1.1.25 | Mycsm_01793 | -
MNXR24865_i: UDP-glucose:NAD+ 6-oxidoreductase | H2O + UDP-D-glucose(2-) + 2 NAD(+) ⇌ 3 H(+) + 2 NADH(2-) + UDP-alpha-D-glucuronate(3-) | intracellular | 1.1.1.22 | Mycsm_00325 | -
MNXR26808_i: L-galactose:NAD+ 1-oxidoreductase | H(+) + NADH(2-) + L-galactono-1,4-lactone ⇌ L-galactopyranose + NAD(+) | intracellular | 1.1.1.122, 1.1.1.316 | Mycsm_06793 | -